# Vitamin B6 metabolism - Bacillus thuringiensis serovar kurstaki HD73
KEGG pathway btt00750
Organism: Bacillus thuringiensis serovar kurstaki HD73 (Prokaryotes > Bacteria > Bacilli > Bacillus)
The steps and any description are KEGG's general ones. This genome's genes are matched to them by orthology.
Class: Metabolism > Metabolism of cofactors and vitamins

## Reactions
2-Oxo-3-hydroxy-4-phosphobutanoate <=> O-Phospho-4-hydroxy-L-threonine. O-Phospho-4-hydroxy-L-threonine + 2-Oxoglutarate <=> 2-Oxo-3-hydroxy-4-phosphobutanoate + L-Glutamate (R05085, EC 2.6.1.52). Catalysed by phosphoserine aminotransferase: HD73_2760.
D-Ribose 5-phosphate + D-Glyceraldehyde 3-phosphate + L-Glutamine => Pyridoxal phosphate. D-Ribose 5-phosphate + D-Glyceraldehyde 3-phosphate + L-Glutamine <=> Pyridoxal phosphate + L-Glutamate + 3 H2O + Orthophosphate (R10089, EC 4.3.3.6). Catalysed by pyridoxal 5'-phosphate synthase pdxS subunit: HD73_0011; pyridoxal 5'-phosphate synthase pdxT subunit: HD73_0012.
O-Phospho-4-hydroxy-L-threonine => 4-Hydroxy-L-threonine. O-Phospho-4-hydroxy-L-threonine + H2O <=> 4-Hydroxy-L-threonine + Orthophosphate (R05086, EC 4.2.3.1). Catalysed by threonine synthase: HD73_2131.
Pyridoxal => Pyridoxal phosphate. ATP + Pyridoxal <=> ADP + Pyridoxal phosphate (R00174, EC 2.7.1.35). Catalysed by pyridoxine kinase: HD73_5826.
Pyridoxine => Pyridoxine phosphate. ATP + Pyridoxine <=> ADP + Pyridoxine phosphate (R01909, EC 2.7.1.35). Catalysed by pyridoxine kinase: HD73_5826.
Pyridoxamine => Pyridoxamine phosphate. ATP + Pyridoxamine <=> ADP + Pyridoxamine phosphate (R02493, EC 2.7.1.35). Catalysed by pyridoxine kinase: HD73_5826.

## Modules complete in this genome
Pyridoxal phosphate biosynthesis, R5P + glyceraldehyde-3P + glutamine => pyridoxal-P (M00916)
